Methylococcus capsulatus str. Bath SEED model (ModelSEED/ProjectNotebooks): Threonine and Homoserine Biosynthesis
Organism: Methylococcus capsulatus str. Bath
4 reactions and 4 genes.

1. ATP:L-aspartate 4-phosphotransferase (rxn00337), EC 2.7.2.4
   ATP + L-Aspartate + H+ ⇌ ADP + 4-Phospho-L-aspartate  (cytosol)
   Genes: peg.825

2. L-Aspartate-4-semialdehyde:NADP+ oxidoreductase (phosphorylating) (rxn01643), EC 1.2.1.11
   NADPH + 4-Phospho-L-aspartate → NADP + Phosphate + L-Aspartate4-semialdehyde  (cytosol)
   Genes: peg.28

3. L-Homoserine:NAD+ oxidoreductase (rxn01301), EC 1.1.1.3
   NAD + L-Homoserine ⇌ NADH + H+ + L-Aspartate4-semialdehyde  (cytosol)
   Genes: peg.1212

4. O-Phospho-L-homoserine phospho-lyase (adding water) (rxn01069), EC 4.2.3.1
   H2O + O-Phospho-L-homoserine → Phosphate + H+ + L-Threonine  (cytosol)
   Genes: peg.1211